Cardiolipin Biosynthesis CL(20:4(5Z,8Z,11Z,14Z)/18:4(6Z,9Z,12Z,15Z)/16:0/16:1(9Z)) (SMP0326562)

Organism: Mus musculus
Category: Metabolite Pathway / Metabolic

Summary
Cardiolipin (CL) is an important component of the inner mitochondrial membrane where it constitutes about 20% of the total lipid composition. It is essential for the optimal function of numerous enzymes that are involved in mitochondrial energy metabolism (Wikipedia). Cardiolipin biosynthesis occurs mainly in the mitochondria, but there also exists an alternative synthesis route for CDP-diacylglycerol that takes place in the endoplasmic reticulum. This second route may supplement this pathway. All membrane-localized enzymes are coloured dark green in the image. First, dihydroxyacetone phosphate (or glycerone phosphate) from glycolysis is used by the cytosolic enzyme glycerol-3-phosphate dehydrogenase [NAD(+)] to synthesize sn-glycerol 3-phosphate. Second, the mitochondrial outer membrane enzyme glycerol-3-phosphate acyltransferase esterifies an acyl-group to the sn-1 position of sn-glycerol 3-phosphate to form 1-acyl-sn-glycerol 3-phosphate (lysophosphatidic acid or LPA). Third, the enzyme 1-acyl-sn-glycerol-3-phosphate acyltransferase converts LPA into phosphatidic acid (PA or 1,2-diacyl-sn-glycerol 3-phosphate) by esterifying an acyl-group to the sn-2 position of the glycerol backbone. PA is then transferred to the inner mitochondrial membrane to continue cardiolipin synthesis. Fourth, magnesium-dependent phosphatidate cytidylyltransferase catalyzes the conversion of PA into CDP-diacylglycerol. Fifth, CDP-diacylglycerol--glycerol-3-phosphate 3-phosphatidyltransferase synthesizes phosphatidylglycerophosphate (PGP). Sixth, phosphatidylglycerophosphatase and protein-tyrosine phosphatase dephosphorylates PGP to form phosphatidylglycerol (PG). Last, cardiolipin synthase catalyzes the synthesis of cardiolipin by transferring a phosphatidyl group from a second CDP-diacylglycerol to PG. It requires a divalent metal cation cofactor.

References
PMID 3027100, PMID 3755721, PMID 3015943, PMID 1721057, PMID 16682971, PMID 16141072